Pathway: Microbial metabolism in diverse environments - Anaeromyxobacter dehalogenans 2CP-1 (part 1 of 2)
KEGG pathway acp01120
Organism: Anaeromyxobacter dehalogenans 2CP-1 (Prokaryotes > Bacteria > Myxococcota > Anaeromyxobacter)
Derived from the reference map by orthology, which does not show that the pathway is active here.
Class: Organism

Pentose phosphate pathway (Pentose phosphate cycle) (module M00004, complete in this genome):
1. beta-D-Glucose 6-phosphate <=> D-Glucono-1,5-lactone 6-phosphate. beta-D-Glucose 6-phosphate + NADP+ <=> D-Glucono-1,5-lactone 6-phosphate + NADPH + H+ (R02736, EC 1.1.1.363, 1.1.1.49). Catalysed by glucose-6-phosphate 1-dehydrogenase: A2cp1_2508. Alternatively: beta-D-Glucose 6-phosphate + NAD+ <=> D-Glucono-1,5-lactone 6-phosphate + NADH + H+ (R10907, EC 1.1.1.363). Catalysed by glucose-6-phosphate 1-dehydrogenase: A2cp1_2508.
2. D-Glucono-1,5-lactone 6-phosphate <=> 6-Phospho-D-gluconate. D-Glucono-1,5-lactone 6-phosphate + H2O <=> 6-Phospho-D-gluconate (R02035, EC 3.1.1.31). Catalysed by 6-phosphogluconolactonase: A2cp1_2507.
3. 6-Phospho-D-gluconate <=> D-Ribulose 5-phosphate. 6-Phospho-D-gluconate + NADP+ <=> D-Ribulose 5-phosphate + CO2 + NADPH + H+ (R01528, EC 1.1.1.44). Catalysed by 6-phosphogluconate dehydrogenase: A2cp1_2509. Alternatively: 6-Phospho-D-gluconate + NAD+ <=> D-Ribulose 5-phosphate + CO2 + NADH + H+ (R10221, EC 1.1.1.343). Catalysed by 6-phosphogluconate dehydrogenase: A2cp1_2509.
4. D-Ribulose 5-phosphate <=> D-Xylulose 5-phosphate (R01529, EC 5.1.3.1). Catalysed by ribulose-phosphate 3-epimerase: A2cp1_4115.
5. From the product of step 3: D-Ribulose 5-phosphate <=> D-Ribose 5-phosphate. D-Ribose 5-phosphate <=> D-Ribulose 5-phosphate (R01056, EC 5.3.1.6). Catalysed by ribose 5-phosphate isomerase B: A2cp1_2929.
6. D-Ribose 5-phosphate + D-Xylulose 5-phosphate <=> Sedoheptulose 7-phosphate + D-Glyceraldehyde 3-phosphate. Sedoheptulose 7-phosphate + D-Glyceraldehyde 3-phosphate <=> D-Ribose 5-phosphate + D-Xylulose 5-phosphate (R01641, EC 2.2.1.1). Catalysed by transketolase: A2cp1_0311.
7. Sedoheptulose 7-phosphate + D-Glyceraldehyde 3-phosphate <=> D-Erythrose 4-phosphate + D-Fructose 6-phosphate (R08575, EC 2.2.1.2). Catalysed by transaldolase: A2cp1_4211.
8. D-Erythrose 4-phosphate + D-Xylulose 5-phosphate <=> D-Fructose 6-phosphate + D-Glyceraldehyde 3-phosphate. D-Fructose 6-phosphate + D-Glyceraldehyde 3-phosphate <=> D-Erythrose 4-phosphate + D-Xylulose 5-phosphate (R01067, EC 2.2.1.1). Catalysed by transketolase: A2cp1_0311.
9. D-Fructose 6-phosphate <=> alpha-D-Glucose 6-phosphate. alpha-D-Glucose 6-phosphate <=> D-Fructose 6-phosphate (R13199, EC 5.3.1.9). Catalysed by glucose-6-phosphate isomerase: A2cp1_3272.
10. alpha-D-Glucose 6-phosphate <=> beta-D-Glucose 6-phosphate (R02739, EC 5.3.1.9). Catalysed by glucose-6-phosphate isomerase: A2cp1_3272.

Assimilatory sulfate reduction, sulfate => H2S (module M00176, complete in this genome):
1. Sulfate <=> Adenylyl sulfate. ATP + Sulfate <=> Diphosphate + Adenylyl sulfate (R00529, EC 2.7.7.4). Catalysed by sulfate adenylyltransferase subunit 1: A2cp1_2201; sulfate adenylyltransferase subunit 2: A2cp1_2202.
2. Adenylyl sulfate <=> 3'-Phosphoadenylyl sulfate. ATP + Adenylyl sulfate <=> ADP + 3'-Phosphoadenylyl sulfate (R00509, EC 2.7.1.25). Catalysed by adenylylsulfate kinase: A2cp1_0823, A2cp1_2414.
3. 3'-Phosphoadenylyl sulfate <=> Sulfite. Thioredoxin + 3'-Phosphoadenylyl sulfate <=> Thioredoxin disulfide + Sulfite + Adenosine 3',5'-bisphosphate (R02021, EC 1.8.4.8). Catalysed by phosphoadenosine phosphosulfate reductase: A2cp1_2200.
4. Sulfite <=> Hydrogen sulfide. Hydrogen sulfide + 6 Oxidized ferredoxin + 3 H2O <=> Sulfite + 6 Reduced ferredoxin + 6 H+ (R00859, EC 1.8.7.1). Catalysed by sulfite reductase (ferredoxin): A2cp1_3346.

Dissimilatory nitrate reduction, nitrate => ammonia (module M00530, complete in this genome):
1. Nitrate => Nitrite. Nitrite + Acceptor + H2O <=> Nitrate + Reduced acceptor (R00798, EC 1.7.99.-). Catalysed by nitrate reductase / nitrite oxidoreductase, alpha subunit: A2cp1_1779; nitrate reductase / nitrite oxidoreductase, beta subunit: A2cp1_1778; nitrate reductase gamma subunit: A2cp1_1776; nitrate reductase (cytochrome): A2cp1_0961. Alternatively: Nitrate + Hydroquinone <=> Nitrite + Quinone + H2O (R09497, EC 1.7.5.1). Catalysed by nitrate reductase / nitrite oxidoreductase, alpha subunit: A2cp1_1779; nitrate reductase / nitrite oxidoreductase, beta subunit: A2cp1_1778; nitrate reductase gamma subunit: A2cp1_1776. Alternatively: 2 Ferrocytochrome + Nitrate <=> 2 Ferricytochrome + Nitrite + H2O (R03071, EC 1.9.6.1). Catalysed by nitrate reductase (cytochrome): A2cp1_0961.
2. Nitrite <=> Ammonia. Ammonia + 2 H2O + 6 Ferricytochrome c <=> Nitrite + 6 Ferrocytochrome c + 6 H+ (R05712, EC 1.7.2.2). Catalysed by nitrite reductase (cytochrome c-552): Nitrite reductase (cytochrome (A2cp1_0963), Nitrite reductase (cytochrome (A2cp1_3092); cytochrome c nitrite reductase small subunit: A2cp1_0964, A2cp1_3093.

Phosphate acetyltransferase-acetate kinase pathway, acetyl-CoA => acetate (module M00579, complete in this genome):
1. Acetyl-CoA <=> Acetyl phosphate. Acetyl-CoA + Orthophosphate <=> CoA + Acetyl phosphate (R00230, EC 2.3.1.8). Catalysed by phosphate acetyltransferase: A2cp1_3087.
2. Acetyl phosphate <=> Acetate. ATP + Acetate <=> ADP + Acetyl phosphate (R00315, EC 2.7.2.1). Catalysed by acetate kinase: A2cp1_3088, A2cp1_4051.

CAM (Crassulacean acid metabolism), light (module M00169, complete in this genome):
1. (S)-Malate <=> Pyruvate + CO2. (S)-Malate + NADP+ <=> Pyruvate + CO2 + NADPH + H+ (R00216, EC 1.1.1.40). Catalysed by malate dehydrogenase (oxaloacetate-decarboxylating)(NADP+): A2cp1_4071.
2. Pyruvate <=> Phosphoenolpyruvate. ATP + Pyruvate + Orthophosphate <=> AMP + Phosphoenolpyruvate + Diphosphate (R00206, EC 2.7.9.1). Catalysed by pyruvate, orthophosphate dikinase: A2cp1_4187.

Reductive citrate cycle (Arnon-Buchanan cycle) (module M00173, partly present):
1. Acetyl-CoA <=> Pyruvate. 2 Reduced ferredoxin + Acetyl-CoA + CO2 + 2 H+ <=> 2 Oxidized ferredoxin + Pyruvate + CoA (R01196, EC 1.2.7.1, 1.2.7.11). Catalysed by 2-oxoglutarate/2-oxoacid ferredoxin oxidoreductase subunit alpha: A2cp1_2001, A2cp1_2004, A2cp1_3213; 2-oxoglutarate/2-oxoacid ferredoxin oxidoreductase subunit beta: A2cp1_2002, A2cp1_2005, A2cp1_3212; pyruvate-ferredoxin/flavodoxin oxidoreductase: A2cp1_0241. Alternatively: Pyruvate + CoA + Oxidized flavodoxin <=> Acetyl-CoA + CO2 + Reduced flavodoxin (R10866, EC 1.2.8.1). Catalysed by pyruvate-ferredoxin/flavodoxin oxidoreductase: A2cp1_0241.
2. Pyruvate <=> Phosphoenolpyruvate. ATP + Pyruvate + H2O <=> AMP + Phosphoenolpyruvate + Orthophosphate (R00199, EC 2.7.9.2). Catalysed by pyruvate, water dikinase: A2cp1_3158. Alternatively: Reaction R00206 (A2cp1_4187), as in step 2 of module M00169.
3. Phosphoenolpyruvate <=> Oxaloacetate. Reaction R00345. No gene is listed for this step.
Alternative to steps 2-3: Pyruvate <=> Oxaloacetate. ATP + Pyruvate + HCO3- <=> ADP + Orthophosphate + Oxaloacetate (R00344, EC 6.4.1.1). Catalysed by pyruvate carboxylase: A2cp1_3215.
4. Oxaloacetate <=> (S)-Malate. (S)-Malate + NAD+ <=> Oxaloacetate + NADH + H+ (R00342, EC 1.1.1.37). Catalysed by malate dehydrogenase: A2cp1_1722, A2cp1_2322.
5. (S)-Malate <=> Fumarate. (S)-Malate <=> Fumarate + H2O (R01082, EC 4.2.1.2). Catalysed by fumarate hydratase, class I: A2cp1_1888; fumarate hydratase subunit beta: A2cp1_0286; fumarate hydratase, class II: A2cp1_1346.
6. Fumarate <=> Succinate. Quinone + Succinate <=> Hydroquinone + Fumarate (R02164, EC 1.3.5.1). Catalysed by succinate dehydrogenase flavoprotein subunit: A2cp1_2818, A2cp1_3126; succinate dehydrogenase iron-sulfur subunit: A2cp1_2819, A2cp1_3125; succinate dehydrogenase cytochrome b subunit: A2cp1_2817, A2cp1_3127.
7. Succinate <=> Succinyl-CoA. ATP + Succinate + CoA <=> ADP + Orthophosphate + Succinyl-CoA (R00405, EC 6.2.1.5). Catalysed by succinyl-CoA synthetase alpha subunit: A2cp1_2320; succinyl-CoA synthetase beta subunit: A2cp1_2321.
8. Succinyl-CoA <=> 2-Oxoglutarate. 2 Reduced ferredoxin + Succinyl-CoA + CO2 + 2 H+ <=> 2 Oxidized ferredoxin + 2-Oxoglutarate + CoA (R01197, EC 1.2.7.11, 1.2.7.3). Catalysed by 2-oxoglutarate/2-oxoacid ferredoxin oxidoreductase subunit alpha: A2cp1_2001, A2cp1_2004, A2cp1_3213; 2-oxoglutarate/2-oxoacid ferredoxin oxidoreductase subunit beta: A2cp1_2002, A2cp1_2005, A2cp1_3212; 2-oxoglutarate ferredoxin oxidoreductase subunit delta: A2cp1_2003; 2-oxoglutarate ferredoxin oxidoreductase subunit gamma: A2cp1_2006.
9. 2-Oxoglutarate <=> Isocitrate. Isocitrate + NADP+ <=> 2-Oxoglutarate + CO2 + NADPH + H+ (R00267, EC 1.1.1.42). Catalysed by isocitrate dehydrogenase: A2cp1_1721, A2cp1_2323.
10. Isocitrate <=> cis-Aconitate. Isocitrate <=> cis-Aconitate + H2O (R01900, EC 4.2.1.3). Catalysed by aconitate hydratase: A2cp1_3806; aconitate hydratase 2 / 2-methylisocitrate dehydratase: A2cp1_1341.
11. cis-Aconitate <=> Citrate. Citrate <=> cis-Aconitate + H2O (R01325, EC 4.2.1.3). Catalysed by aconitate hydratase: A2cp1_3806; aconitate hydratase 2 / 2-methylisocitrate dehydratase: A2cp1_1341.
12. Citrate <=> (3S)-Citryl-CoA. Reaction R01322. No gene is listed for this step.
13. (3S)-Citryl-CoA <=> Oxaloacetate + Acetyl-CoA. Reaction R00354. No gene is listed for this step.

Reductive pentose phosphate cycle (Calvin cycle) (module M00165, partly present):
1. CO2 + D-Ribulose 1,5-bisphosphate <=> 3-Phospho-D-glycerate. Reaction R00024. No gene is listed for this step.
2. 3-Phospho-D-glycerate <=> 3-Phospho-D-glyceroyl phosphate. ATP + 3-Phospho-D-glycerate <=> ADP + 3-Phospho-D-glyceroyl phosphate (R01512, EC 2.7.2.3). Catalysed by phosphoglycerate kinase: A2cp1_2424.
3. 3-Phospho-D-glyceroyl phosphate <=> D-Glyceraldehyde 3-phosphate. D-Glyceraldehyde 3-phosphate + Orthophosphate + NAD+ <=> 3-Phospho-D-glyceroyl phosphate + NADH + H+ (R01061, EC 1.2.1.12). Catalysed by glyceraldehyde 3-phosphate dehydrogenase (phosphorylating): A2cp1_2425.
4. D-Glyceraldehyde 3-phosphate <=> Glycerone phosphate (R01015, EC 5.3.1.1). Catalysed by triosephosphate isomerase (TIM): A2cp1_2423.
5. D-Glyceraldehyde 3-phosphate + Glycerone phosphate <=> D-Fructose 1,6-bisphosphate. D-Fructose 1,6-bisphosphate <=> Glycerone phosphate + D-Glyceraldehyde 3-phosphate (R01068, EC 4.1.2.13). Catalysed by fructose-bisphosphate aldolase, class I: A2cp1_1441.
6. D-Fructose 1,6-bisphosphate <=> D-Fructose 6-phosphate. Reaction R00762. No gene is listed for this step.
7. D-Fructose 6-phosphate + D-Glyceraldehyde 3-phosphate <=> D-Erythrose 4-phosphate + D-Xylulose 5-phosphate. Reaction R01067 (A2cp1_0311), as in step 8 of module M00004.
8. D-Erythrose 4-phosphate + Glycerone phosphate <=> Sedoheptulose 1,7-bisphosphate. Sedoheptulose 1,7-bisphosphate <=> Glycerone phosphate + D-Erythrose 4-phosphate (R01829, EC 4.1.2.13). Catalysed by fructose-bisphosphate aldolase, class I: A2cp1_1441.
9. From the product of step 7: D-Erythrose 4-phosphate + D-Fructose 6-phosphate <=> Sedoheptulose 7-phosphate + D-Glyceraldehyde 3-phosphate. Reaction R08575 (A2cp1_4211), as in step 7 of module M00004.
10. From the product of step 8: Sedoheptulose 1,7-bisphosphate <=> Sedoheptulose 7-phosphate. Reaction R01845. No gene is listed for this step.
11. Sedoheptulose 7-phosphate + D-Glyceraldehyde 3-phosphate <=> D-Ribose 5-phosphate + D-Xylulose 5-phosphate. Reaction R01641 (A2cp1_0311), as in step 6 of module M00004.
12. D-Ribose 5-phosphate <=> D-Ribulose 5-phosphate. Reaction R01056 (A2cp1_2929), as in step 5 of module M00004.
13. From the product of step 11: D-Xylulose 5-phosphate <=> D-Ribulose 5-phosphate. Reaction R01529 (A2cp1_4115), as in step 4 of module M00004.
14. D-Ribulose 5-phosphate <=> D-Ribulose 1,5-bisphosphate. Reaction R01523. No gene is listed for this step.

Formaldehyde assimilation, serine pathway (module M00346, partly present):
1. Glycine <=> L-Serine. 5,10-Methylenetetrahydrofolate + Glycine + H2O <=> Tetrahydrofolate + L-Serine (R00945, EC 2.1.2.1). Catalysed by glycine hydroxymethyltransferase: A2cp1_2928.
2. L-Serine <=> Hydroxypyruvate. L-Serine + Glyoxylate <=> Hydroxypyruvate + Glycine (R00588, EC 2.6.1.45). Catalysed by alanine-glyoxylate transaminase / serine-glyoxylate transaminase / serine-pyruvate transaminase: A2cp1_3194.
3. Hydroxypyruvate <=> D-Glycerate. D-Glycerate + NAD+ <=> Hydroxypyruvate + NADH + H+ (R01388, EC 1.1.1.26). Catalysed by glyoxylate reductase: A2cp1_2087.
4. D-Glycerate <=> 2-Phospho-D-glycerate. D-Glycerate + ATP <=> 2-Phospho-D-glycerate + ADP (R08572, EC 2.7.1.165). Catalysed by glycerate 2-kinase: A2cp1_4112.
5. 2-Phospho-D-glycerate <=> Phosphoenolpyruvate. 2-Phospho-D-glycerate <=> Phosphoenolpyruvate + H2O (R00658, EC 4.2.1.11). Catalysed by enolase 1/2/3: A2cp1_2305.
6. Phosphoenolpyruvate <=> Oxaloacetate. Reaction R00345. No gene is listed for this step.
7. Oxaloacetate <=> (S)-Malate. Reaction R00342 (A2cp1_1722, A2cp1_2322), as in step 4 of module M00173.
8. (S)-Malate <=> L-Malyl-CoA. Reaction R01256. No gene is listed for this step.
9. L-Malyl-CoA <=> Glyoxylate. Reaction R00473. No gene is listed for this step.
10. Glyoxylate <=> Glycine. Reaction R00588 (A2cp1_3194), as in step 2 of module M00346.

Denitrification, nitrate => nitrogen (module M00529, partly present):
1. Nitrate <=> Nitrite. Reaction R00798 (A2cp1_1779, A2cp1_1778, A2cp1_1776, A2cp1_0961), as in step 1 of module M00530.
Alternative to step 1: Nitrate => Nitrite. Reaction R03071 (A2cp1_0961), as in step 1 of module M00530.
2. Nitrite <=> Nitric oxide. Reaction R00783 or R00785. No gene is listed for this step.
3. Nitric oxide <=> Nitrous oxide. 2 Nitric oxide + 2 Ferrocytochrome c + 2 H+ <=> Nitrous oxide + 2 Ferricytochrome c + H2O (R00294, EC 1.7.2.5). Catalysed by nitric oxide reductase subunit B: A2cp1_2550, A2cp1_3860.
4. Nitrous oxide <=> Nitrogen. Nitrogen + 2 Ferricytochrome c + H2O <=> Nitrous oxide + 2 Ferrocytochrome c + 2 H+ (R02804, EC 1.7.2.4). Catalysed by nitrous-oxide reductase: A2cp1_1556.

Further reactions:
Acetyl-CoA <=> Malonyl-CoA. ATP + Acetyl-CoA + HCO3- <=> ADP + Orthophosphate + Malonyl-CoA (R00742, EC 6.4.1.2). Catalysed by acetyl-CoA carboxylase, biotin carboxylase subunit: A2cp1_0279, A2cp1_0684; acetyl-CoA carboxylase carboxyl transferase subunit alpha: A2cp1_2441; acetyl-CoA carboxylase carboxyl transferase subunit beta: A2cp1_2699; acetyl-CoA carboxylase biotin carboxyl carrier protein: A2cp1_0683, A2cp1_3884.
3-Hydroxypropionyl-CoA <=> Propenoyl-CoA. 3-Hydroxypropionyl-CoA <=> Propenoyl-CoA + H2O (R03045, EC 4.2.1.17). Catalysed by 3-hydroxyacyl-CoA dehydrogenase / enoyl-CoA hydratase / 3-hydroxybutyryl-CoA epimerase: A2cp1_0437.
Propenoyl-CoA <=> Propanoyl-CoA. Propanoyl-CoA + NADP+ <=> Propenoyl-CoA + NADPH + H+ (R00919, EC 1.3.1.-). Catalysed by acrylyl-CoA reductase (NADPH): A2cp1_1416.
Propanoyl-CoA <=> (S)-Methylmalonyl-CoA. ATP + Propanoyl-CoA + HCO3- <=> ADP + Orthophosphate + (S)-Methylmalonyl-CoA (R01859, EC 6.4.1.3). Catalysed by propionyl-CoA carboxylase beta subunit: A2cp1_0271.
(S)-Methylmalonyl-CoA <=> (R)-Methylmalonyl-CoA. (R)-Methylmalonyl-CoA <=> (S)-Methylmalonyl-CoA (R02765, EC 5.1.99.1). Catalysed by methylmalonyl-CoA/ethylmalonyl-CoA epimerase: A2cp1_4223.
(R)-Methylmalonyl-CoA <=> Succinyl-CoA (R00833, EC 5.4.99.2). Catalysed by methylmalonyl-CoA mutase, N-terminal domain: A2cp1_0281, A2cp1_2096; methylmalonyl-CoA mutase, C-terminal domain: A2cp1_2098.
Crotonoyl-CoA <=> (S)-3-Hydroxybutanoyl-CoA. (S)-3-Hydroxybutanoyl-CoA <=> Crotonoyl-CoA + H2O (R03026, EC 4.2.1.17). Catalysed by 3-hydroxyacyl-CoA dehydrogenase / enoyl-CoA hydratase / 3-hydroxybutyryl-CoA epimerase: A2cp1_0437.
(S)-3-Hydroxybutanoyl-CoA <=> Acetoacetyl-CoA. (S)-3-Hydroxybutanoyl-CoA + NAD+ <=> Acetoacetyl-CoA + NADH + H+ (R01975, EC 1.1.1.35). Catalysed by 3-hydroxyacyl-CoA dehydrogenase / enoyl-CoA hydratase / 3-hydroxybutyryl-CoA epimerase: A2cp1_0437; 3-hydroxyacyl-CoA dehydrogenase: A2cp1_0388.
Acetoacetyl-CoA <=> Acetyl-CoA. 2 Acetyl-CoA <=> CoA + Acetoacetyl-CoA (R00238, EC 2.3.1.16, 2.3.1.9). Catalysed by acetyl-CoA C-acetyltransferase: A2cp1_1594; acetyl-CoA acyltransferase: A2cp1_0389, A2cp1_0436.
2-Hydroxymuconate <=> gamma-Oxalocrotonate (R03966, EC 5.3.2.6). Catalysed by 4-oxalocrotonate tautomerase: A2cp1_0332.
2-Hydroxy-5-methyl-cis,cis-muconate <=> 2-Oxo-5-methyl-cis-muconate (R05389, EC 5.3.2.6). Catalysed by 4-oxalocrotonate tautomerase: A2cp1_0332.
2-Oxoglutarate + Acetyl-CoA <=> (R)-2-Hydroxybutane-1,2,4-tricarboxylate. Acetyl-CoA + H2O + 2-Oxoglutarate <=> (R)-2-Hydroxybutane-1,2,4-tricarboxylate + CoA (R00271, EC 2.3.3.14). Catalysed by homocitrate synthase: A2cp1_2511.
(R)-3-Hydroxybutanoyl-CoA <=> Crotonoyl-CoA. (R)-3-Hydroxybutanoyl-CoA <=> Crotonoyl-CoA + H2O (R03027, EC 4.2.1.55). Catalysed by 3-hydroxybutyryl-CoA dehydratase: A2cp1_2872.
(2S)-Ethylmalonyl-CoA <=> (2R)-Ethylmalonyl-CoA (R09979, EC 5.1.99.1). Catalysed by methylmalonyl-CoA/ethylmalonyl-CoA epimerase: A2cp1_4223.
Oxaloacetate + Acetyl-CoA <=> Citrate. Citrate + CoA <=> Acetyl-CoA + H2O + Oxaloacetate (R00351, EC 2.3.3.1). Catalysed by citrate synthase: A2cp1_3811.
Isocitrate <=> Oxalosuccinate. Isocitrate + NADP+ <=> Oxalosuccinate + NADPH + H+ (R01899, EC 1.1.1.42). Catalysed by isocitrate dehydrogenase: A2cp1_1721, A2cp1_2323.
Oxalosuccinate <=> 2-Oxoglutarate. Oxalosuccinate <=> 2-Oxoglutarate + CO2 (R00268, EC 1.1.1.42). Catalysed by isocitrate dehydrogenase: A2cp1_1721, A2cp1_2323.
2-Oxoglutarate <=> L-Glutamate. L-Glutamate + NADP+ + H2O <=> 2-Oxoglutarate + Ammonia + NADPH + H+ (R00248, EC 1.4.1.13, 1.4.1.3, 1.4.1.4). Catalysed by glutamate dehydrogenase (NAD(P)+): A2cp1_2166; glutamate dehydrogenase (NADP+): A2cp1_3219; glutamate synthase (NADPH) large chain: A2cp1_0869; glutamate synthase (NADPH) small chain: A2cp1_0870.
5-Oxopentanoate <=> Glutarate. 5-Oxopentanoate + NAD+ + H2O <=> Glutarate + NADH + H+ (R02401, EC 1.2.1.20). Catalysed by succinate-semialdehyde dehydrogenase / glutarate-semialdehyde dehydrogenase: A2cp1_3223.
trans-Cinnamate <=> cis-3-(3-Carboxyethenyl)-3,5-cyclohexadiene-1,2-diol. trans-Cinnamate + Oxygen + NADH + H+ <=> cis-3-(3-Carboxyethenyl)-3,5-cyclohexadiene-1,2-diol + NAD+ (R06783, EC 1.14.12.19). Catalysed by 3-phenylpropionate/trans-cinnamate dioxygenase ferredoxin reductase component: A2cp1_0999.
Phenylacetic acid <=> Phenylacetyl-CoA. ATP + Phenylacetic acid + CoA <=> AMP + Diphosphate + Phenylacetyl-CoA (R02539, EC 6.2.1.30). Catalysed by phenylacetate-CoA ligase: A2cp1_0052, A2cp1_0054.
5-Carboxy-2-pentenoyl-CoA <=> (3S)-3-Hydroxyadipyl-CoA. 5-Carboxy-2-pentenoyl-CoA + H2O <=> (3S)-3-Hydroxyadipyl-CoA (R06942, EC 4.2.1.17). Catalysed by 3-hydroxyacyl-CoA dehydrogenase / enoyl-CoA hydratase / 3-hydroxybutyryl-CoA epimerase: A2cp1_0437.
(3S)-3-Hydroxyadipyl-CoA <=> 3-Oxoadipyl-CoA. (3S)-3-Hydroxyadipyl-CoA + NAD+ <=> 3-Oxoadipyl-CoA + NADH + H+ (R06941, EC 1.1.1.157, 1.1.1.35). Catalysed by 3-hydroxybutyryl-CoA dehydrogenase: A2cp1_2279; 3-hydroxyacyl-CoA dehydrogenase / enoyl-CoA hydratase / 3-hydroxybutyryl-CoA epimerase: A2cp1_0437.
3-Oxoadipyl-CoA <=> Succinyl-CoA. Succinyl-CoA + Acetyl-CoA <=> CoA + 3-Oxoadipyl-CoA (R00829, EC 2.3.1.16). Catalysed by acetyl-CoA acyltransferase: A2cp1_0389, A2cp1_0436.
Coenzyme M 7-mercaptoheptanoylthreonine-phosphate heterodisulfide <=> Coenzyme B + Coenzyme M. Coenzyme B + Coenzyme M + 2 Oxidized ferredoxin <=> Coenzyme M 7-mercaptoheptanoylthreonine-phosphate heterodisulfide + 2 Reduced ferredoxin + 2 H+ (R11931, EC 1.8.7.3). Catalysed by heterodisulfide reductase subunit A2: A2cp1_4316.
Coenzyme M 7-mercaptoheptanoylthreonine-phosphate heterodisulfide <=> Coenzyme B + Coenzyme M. Coenzyme B + Coenzyme M + 2 Coenzyme F420 + 2 Reduced ferredoxin + 2 H+ <=> Coenzyme M 7-mercaptoheptanoylthreonine-phosphate heterodisulfide + 2 Reduced coenzyme F420 + 2 Oxidized ferredoxin (R11928, EC 1.8.98.4). Catalysed by heterodisulfide reductase subunit A2: A2cp1_4316.
Coenzyme M 7-mercaptoheptanoylthreonine-phosphate heterodisulfide <=> Coenzyme B + Coenzyme M. Coenzyme B + Coenzyme M + 2 Reduced ferredoxin + 2 H+ <=> Coenzyme M 7-mercaptoheptanoylthreonine-phosphate heterodisulfide + 2 Oxidized ferredoxin + 2 Hydrogen (R11943, EC 1.8.98.5). Catalysed by heterodisulfide reductase subunit A2: A2cp1_4316; F420-non-reducing hydrogenase large subunit: A2cp1_4314; F420-non-reducing hydrogenase small subunit: A2cp1_4315.
Coenzyme M 7-mercaptoheptanoylthreonine-phosphate heterodisulfide <=> Coenzyme B + Coenzyme M. Coenzyme B + Coenzyme M + 2 Reduced ferredoxin + 2 CO2 + 2 H+ <=> Coenzyme M 7-mercaptoheptanoylthreonine-phosphate heterodisulfide + 2 Oxidized ferredoxin + 2 Formate (R11944, EC 1.8.98.6). Catalysed by heterodisulfide reductase subunit A2: A2cp1_4316.
Acetate <=> Acetyl-CoA. ATP + Acetate + CoA <=> AMP + Diphosphate + Acetyl-CoA (R00235, EC 6.2.1.1). Catalysed by acetyl-CoA synthetase: A2cp1_2800, A2cp1_3543.
10-Formyltetrahydrofolate <=> 5,10-Methenyltetrahydrofolate. 5,10-Methenyltetrahydrofolate + H2O <=> 10-Formyltetrahydrofolate + H+ (R01655, EC 3.5.4.9). Catalysed by methylenetetrahydrofolate dehydrogenase (NADP+) / methenyltetrahydrofolate cyclohydrolase: A2cp1_2712.
5,10-Methenyltetrahydrofolate <=> 5,10-Methylenetetrahydrofolate. 5,10-Methylenetetrahydrofolate + NADP+ <=> 5,10-Methenyltetrahydrofolate + NADPH (R01220, EC 1.5.1.5). Catalysed by methylenetetrahydrofolate dehydrogenase (NADP+) / methenyltetrahydrofolate cyclohydrolase: A2cp1_2712.
5,10-Methylenetetrahydrofolate <=> 5-Methyltetrahydrofolate. 5-Methyltetrahydrofolate + NAD+ <=> 5,10-Methylenetetrahydrofolate + NADH + H+ (R07168, EC 1.5.1.54). Catalysed by methylenetetrahydrofolate reductase (NADH): A2cp1_2862.
(2R)-3-Sulfolactate <=> 3-Sulfopyruvate. (2R)-3-Sulfolactate + NAD+ <=> 3-Sulfopyruvate + NADH + H+ (R07136, EC 1.1.1.37). Catalysed by malate dehydrogenase: A2cp1_1722, A2cp1_2322.
L-Aspartate <=> 4-Phospho-L-aspartate. ATP + L-Aspartate <=> ADP + 4-Phospho-L-aspartate (R00480, EC 2.7.2.4). Catalysed by aspartate kinase: A2cp1_2115, A2cp1_3729.
4-Phospho-L-aspartate <=> L-Aspartate 4-semialdehyde. L-Aspartate 4-semialdehyde + Orthophosphate + NADP+ <=> 4-Phospho-L-aspartate + NADPH + H+ (R02291, EC 1.2.1.11). Catalysed by aspartate-semialdehyde dehydrogenase: A2cp1_0411, A2cp1_3718.
3-Oxopropanoate <=> Acetyl-CoA. 3-Oxopropanoate + CoA + NAD+ <=> Acetyl-CoA + CO2 + NADH + H+ (R00705, EC 1.2.1.18, 1.2.1.27). Catalysed by malonate-semialdehyde dehydrogenase (acetylating) / methylmalonate-semialdehyde dehydrogenase: A2cp1_1702.
3-Oxopropanoate <=> Acetyl-CoA. 3-Oxopropanoate + CoA + NADP+ <=> Acetyl-CoA + CO2 + NADPH + H+ (R00706, EC 1.2.1.18). Catalysed by malonate-semialdehyde dehydrogenase (acetylating) / methylmalonate-semialdehyde dehydrogenase: A2cp1_1702.
D-Fructose 6-phosphate <=> D-Fructose 1,6-bisphosphate. ATP + D-Fructose 6-phosphate <=> ADP + D-Fructose 1,6-bisphosphate (R00756, EC 2.7.1.11). Catalysed by ATP-dependent phosphofructokinase / diphosphate-dependent phosphofructokinase: A2cp1_1871.
Hydroxylamine <=> Nitrite. Hydroxylamine + H2O + 4 Ferricytochrome c <=> Nitrite + 4 Ferrocytochrome c + 5 H+ (R10164, EC 1.7.2.6). Catalysed by hydroxylamine dehydrogenase: A2cp1_0959, A2cp1_2170.
Thiosulfate <=> Sulfate. Thiosulfate + 5 H2O + 8 Ferricytochrome c <=> 2 Sulfate + 8 Ferrocytochrome c + 10 H+ (R10151). Catalysed by L-cysteine S-thiosulfotransferase: A2cp1_1670; L-cysteine S-thiosulfotransferase: A2cp1_1671; S-sulfosulfanyl-L-cysteine sulfohydrolase: A2cp1_1672; sulfane dehydrogenase subunit SoxC: A2cp1_1665; sulfur-oxidizing protein SoxY: A2cp1_1667; sulfur-oxidizing protein SoxZ: A2cp1_1668; S-disulfanyl-L-cysteine oxidoreductase SoxD: A2cp1_1666.
